Transport reactions in Homo sapiens (part 1 of 22)
Subsystem of blankName (saracardoso/Metabolic_Models), a genome-scale metabolic model of Homo sapiens. It holds 4034 reactions and 586 genes.

1. MAR07294
   glucosyl-(alpha-D-mannosyl)6-beta-D-mannosyl-diacetylchitobiosyl-L-asparagine (protein) [endoplasmic reticulum] -> glucosyl-(alpha-D-mannosyl)6-beta-D-mannosyl-diacetylchitobiosyl-L-asparagine (protein) [Golgi apparatus]
   MetaNetX MNXR99837

2. MAR07295
   (alpha-D-Glucosyl)3-(alpha-D-mannosyl)8-beta-D-mannosyl-diacetylchitobiosyl-L-asparagine (protein) [endoplasmic reticulum] -> (alpha-D-Glucosyl)3-(alpha-D-mannosyl)8-beta-D-mannosyl-diacetylchitobiosyl-L-asparagine (protein) [Golgi apparatus]
   MetaNetX MNXR99853 Closed in the default model.

3. MAR07296
   (alpha-D-Glucosyl)2-(alpha-D-mannosyl)8-beta-D-mannosyl-diacetylchitobiosyl-L-asparagine (protein) [endoplasmic reticulum] -> (alpha-D-Glucosyl)2-(alpha-D-mannosyl)8-beta-D-mannosyl-diacetylchitobiosyl-L-asparagine (protein) [Golgi apparatus]
   MetaNetX MNXR99851 Closed in the default model.

4. MAR07297
   (alpha-D-Glucosyl)-(alpha-D-mannosyl)8-beta-D-mannosyl-diacetylchitobiosyl-L-asparagine (protein) [endoplasmic reticulum] -> (alpha-D-Glucosyl)-(alpha-D-mannosyl)8-beta-D-mannosyl-diacetylchitobiosyl-L-asparagine (protein) [Golgi apparatus]
   MetaNetX MNXR99840 Closed in the default model.

5. MAR07298
   glucosyl-(alpha-D-mannosyl)7-beta-D-mannosyl-diacetylchitobiosyl-L-asparagine, isoform B (protein) [endoplasmic reticulum] -> glucosyl-(alpha-D-mannosyl)7-beta-D-mannosyl-diacetylchitobiosyl-L-asparagine, isoform B (protein) [Golgi apparatus]
   MetaNetX MNXR99838 Closed in the default model.

6. MAR07299
   glucosyl-(alpha-D-mannosyl)7-beta-D-mannosyl-diacetylchitobiosyl-L-asparagine, isoform C (protein) [endoplasmic reticulum] -> glucosyl-(alpha-D-mannosyl)7-beta-D-mannosyl-diacetylchitobiosyl-L-asparagine, isoform C (protein) [Golgi apparatus]
   MetaNetX MNXR99839 Closed in the default model.

7. MAR07300
   (alpha-D-mannosyl)7-beta-D-mannosyl-diacetylchitobiosyl-L-asparagine, isoform B (protein) [endoplasmic reticulum] -> (alpha-D-mannosyl)7-beta-D-mannosyl-diacetylchitobiosyl-L-asparagine, isoform B (protein) [Golgi apparatus]
   MetaNetX MNXR101323 Closed in the default model.

8. MAR02514
   (4Z,7Z,10Z,13Z,16Z,19Z)-docosahexaenoyl-CoA [cytosol] <-> (4Z,7Z,10Z,13Z,16Z,19Z)-docosahexaenoyl-CoA [peroxisome]

9. MAR02412
   (4Z,7Z,10Z,13Z,16Z)-docosapentaenoyl-CoA [cytosol] <-> (4Z,7Z,10Z,13Z,16Z)-docosapentaenoyl-CoA [peroxisome]

10. MAR03106
   acetyl-CoA [cytosol] <-> acetyl-CoA [peroxisome]

11. MAR03481
   phytanoyl-CoA [cytosol] <-> phytanoyl-CoA [peroxisome]
   Genes: SCP2

12. MAR03517
   4(R),8-dimethyl-nonanoyl-CoA [cytosol] <-> 4(R),8-dimethyl-nonanoyl-CoA [peroxisome]

13. MAR01619, EC 6.2.1.7
   3alpha,7alpha,12alpha-trihydroxy-5beta-cholestanate [cytosol] <-> 3alpha,7alpha,12alpha-trihydroxy-5beta-cholestanate [endoplasmic reticulum]
   Genes: SLC27A5 or SLC27A2
   Evidence: PMID 12543708
   MetaNetX MNXR104803

14. MAR01620, EC 6.2.1.7
   3alpha,7alpha,12alpha-trihydroxy-5beta-cholestanate [cytosol] <-> 3alpha,7alpha,12alpha-trihydroxy-5beta-cholestanate [mitochondria]
   Genes: SLC27A5 or SLC27A2
   Evidence: PMID 12543708
   KEGG R04507; MetaNetX MNXR105206, MNXR108935

15. Lipid, Flip-Flop Intracellular Transport, EC 2.3.1.21
   3alpha,7alpha,12alpha-trihydroxy-5beta-cholestanate [mitochondria] -> 3alpha,7alpha,12alpha-trihydroxy-5beta-cholestanate [peroxisome]
   Evidence: PMID 12840657
   MetaNetX MNXR104803 Closed in the default model.

16. MAR01622
   3alpha,7alpha,12alpha-trihydroxy-5beta-cholestanate [cytosol] + ATP [cytosol] + H2O [cytosol] -> 3alpha,7alpha,12alpha-trihydroxy-5beta-cholestanate [peroxisome] + ADP [cytosol] + H+ [cytosol] + Pi [cytosol]
   Genes: ABCD3
   Evidence: PMID 17173541
   MetaNetX MNXR106326

17. MAR01623
   3alpha,7alpha,12alpha-trihydroxy-5beta-cholestanate [cytosol] -> 3alpha,7alpha,12alpha-trihydroxy-5beta-cholestanate [peroxisome] Closed in the default model.

18. MAR01629, EC 1.14.13.95
   25(R)THCA-CoA [cytosol] <-> 25(R)THCA-CoA [peroxisome]
   Genes: CYP8B1
   Evidence: PMID 12543708
   MetaNetX MNXR125295

19. MAR01630, EC 1.14.13.95
   25(R)THCA-CoA [cytosol] <-> 25(R)THCA-CoA [mitochondria]
   Genes: CYP8B1
   Evidence: PMID 12543708
   MetaNetX MNXR125295

20. MAR01631, EC 1.14.13.95
   25(R)THCA-CoA [cytosol] <-> 25(R)THCA-CoA [endoplasmic reticulum]
   Genes: CYP8B1
   Evidence: PMID 12543708
   MetaNetX MNXR125295

21. Postulated Transport Reaction
   25(R)THCA-CoA [endoplasmic reticulum] + ATP [endoplasmic reticulum] + H2O [endoplasmic reticulum] -> 25(R)THCA-CoA [peroxisome] + ADP [endoplasmic reticulum] + H+ [endoplasmic reticulum] + Pi [endoplasmic reticulum]
   Evidence: PMID 12543708, 17034878
   MetaNetX MNXR105424 Closed in the default model.

22. MAR01665, EC 6.2.1.7
   cholate [peroxisome] -> cholate [cytosol]
   Genes: SLC27A5 or SLC27A2
   Evidence: PMID 12543708
   MetaNetX MNXR125298

23. MAR01850
   cholate [cytosol] -> cholate [endoplasmic reticulum]
   Evidence: PMID 15975683
   MetaNetX MNXR105409 Closed in the default model.

24. MAR08658
   ATP [cytosol] + cholate [cytosol] + H2O [cytosol] -> ADP [cytosol] + cholate [extracellular] + H+ [cytosol] + Pi [cytosol]
   Genes: ABCB11 or ABCC3
   Rhea 50049, 50048; MetaNetX MNXR96698

25. MAR08659
   cholate [extracellular] + HCO3- [cytosol] -> cholate [cytosol] + HCO3- [extracellular]
   Genes: SLCO1A2 or SLCO1B3 or SLCO1B1
   MetaNetX MNXR96695 Closed in the default model.

26. MAR06060
   GSH [cytosol] + HCO3- [cytosol] + lithocholate [extracellular] <-> GSH [extracellular] + HCO3- [extracellular] + lithocholate [cytosol]
   Genes: SLCO1A2 and SLCO1B3
   Evidence: PMID 11076394, 11076396, 14579113
   MetaNetX MNXR106040

27. MAR06061
   GSH [cytosol] + HCO3- [cytosol] + taurolithocholate [extracellular] <-> GSH [extracellular] + HCO3- [extracellular] + taurolithocholate [cytosol]
   Genes: SLCO1A2 and SLCO1B3
   Evidence: PMID 11076394, 11076396, 14579113
   MetaNetX MNXR106041

28. MAR06064
   GSH [cytosol] + HCO3- [cytosol] + tauroursodeoxycholate [extracellular] <-> GSH [extracellular] + HCO3- [extracellular] + tauroursodeoxycholate [cytosol]
   Genes: SLCO1A2 and SLCO1B3
   Evidence: PMID 11076394, 11076396, 14579113
   MetaNetX MNXR106044

29. MAR06065
   glycoursodeoxycholate [extracellular] + GSH [cytosol] + HCO3- [cytosol] <-> glycoursodeoxycholate [cytosol] + GSH [extracellular] + HCO3- [extracellular]
   Genes: SLCO1A2 and SLCO1B3
   Evidence: PMID 11076394, 11076396, 14579113
   MetaNetX MNXR106045

30. MAR06066
   GSH [cytosol] + HCO3- [cytosol] + sulfoglycolithocholate [extracellular] <-> GSH [extracellular] + HCO3- [extracellular] + sulfoglycolithocholate [cytosol]
   Genes: SLCO1A2 and SLCO1B3
   Evidence: PMID 11076394, 11076396, 14579113
   MetaNetX MNXR106046

31. MAR06095
   bilirubin [extracellular] + GSH [cytosol] + HCO3- [cytosol] <-> bilirubin [cytosol] + GSH [extracellular] + HCO3- [extracellular]
   Genes: SLCO1A2 and SLCO1B3
   Evidence: PMID 11076394, 11076396, 14579113
   MetaNetX MNXR106090

32. MAR04765
   bilirubin [cytosol] <-> bilirubin [endoplasmic reticulum]
   Evidence: PMID 12883891, 12856180, 11023036, 1554704, 18021224, 4553030, 793184, 8725559, 8781017, 12739169
   MetaNetX MNXR96262

33. MAR05004
   bilirubin [cytosol] + Na+ [cytosol] -> bilirubin [endoplasmic reticulum] + Na+ [endoplasmic reticulum]
   Genes: CP
   Evidence: PMID 11023036, 1554704, 18021224, 4553030, 8725559
   MetaNetX MNXR105407 Closed in the default model.

34. MAR06097
   GSH [cytosol] + HCO3- [cytosol] + thyroxine [extracellular] <-> GSH [extracellular] + HCO3- [extracellular] + thyroxine [cytosol]
   Genes: SLCO1A2 and SLCO1B3
   Evidence: PMID 11076394, 11076396, 14579113
   MetaNetX MNXR106091

35. MAR06215
   GSH [cytosol] + HCO3- [cytosol] + serotonin [extracellular] <-> GSH [extracellular] + HCO3- [extracellular] + serotonin [cytosol]
   Genes: SLCO1A2 and SLCO1B3
   Evidence: PMID 14579113
   MetaNetX MNXR106207

36. MAR06220
   20-hydroxy-arachidonate [cytosol] + GSH [extracellular] + HCO3- [extracellular] -> 20-hydroxy-arachidonate [extracellular] + GSH [cytosol] + HCO3- [cytosol]
   Genes: SLCO2A1
   Evidence: PMID 11076394, 11076396, 14579113
   MetaNetX MNXR106212 Closed in the default model.

37. MAR08771
   ATP [cytosol] + GSH [cytosol] + H2O [cytosol] -> ADP [cytosol] + GSH [mitochondria] + H+ [cytosol] + Pi [cytosol]
   Rhea 29792, 29791; MetaNetX MNXR100447 Closed in the default model.

38. MAR06391
   AKG [cytosol] + GSH [mitochondria] <-> AKG [mitochondria] + GSH [cytosol]
   Genes: SLC25A11
   Evidence: PMID 15845418
   MetaNetX MNXR106328

39. MAR04237
   2-oxoadipate [cytosol] + AKG [mitochondria] <-> 2-oxoadipate [mitochondria] + AKG [cytosol]
   Genes: SLC25A21
   Evidence: PMID 14598172
   MetaNetX MNXR94819

40. MAR06014
   AKG [cytosol] + pyruvate [extracellular] <-> AKG [extracellular] + pyruvate [cytosol]
   Genes: SLC16A8 or SLC16A6 or SLC16A7 or SLC16A3 or SLC16A1 or SLC16A4 or SLC16A5
   Evidence: PMID 12739169
   MetaNetX MNXR105995

41. MAR04933
   AKG [extracellular] + Na+ [extracellular] -> AKG [cytosol] + Na+ [cytosol]
   Genes: SLC25A19
   Evidence: PMID 11287335, 11327718
   MetaNetX MNXR95660 Closed in the default model.

42. MAR06022
   acetate [extracellular] + AKG [cytosol] <-> acetate [cytosol] + AKG [extracellular]
   Genes: SLC16A8 or SLC16A6 or SLC16A7 or SLC16A3 or SLC16A1 or SLC16A4 or SLC16A5
   Evidence: PMID 12739169
   MetaNetX MNXR106003

43. MAR06001
   acetate [cytosol] + acetoacetate [extracellular] -> acetate [extracellular] + acetoacetate [cytosol]
   Genes: SLC16A8 or SLC16A6 or SLC16A7 or SLC16A3 or SLC16A1 or SLC16A4 or SLC16A5
   Evidence: PMID 12739169
   MetaNetX MNXR105982 Closed in the default model.

44. MAR04934
   acetate [extracellular] + Na+ [extracellular] -> acetate [cytosol] + Na+ [cytosol]
   Evidence: PMID 12107270, 12739169, 12829793, 17245649, 18375207, 8476015, 8557697, 9786900
   MetaNetX MNXR95430 Closed in the default model.

45. MAR06015
   acetate [cytosol] + pyruvate [extracellular] -> acetate [extracellular] + pyruvate [cytosol]
   Genes: SLC16A8 or SLC16A6 or SLC16A7 or SLC16A3 or SLC16A1 or SLC16A4 or SLC16A5
   Evidence: PMID 12739169
   MetaNetX MNXR105996 Closed in the default model.

46. MAR04935
   acetate [extracellular] + H+ [extracellular] -> acetate [cytosol] + H+ [cytosol]
   Genes: SLC16A8 or SLC16A6 or SLC16A7 or SLC16A3 or SLC16A1 or SLC16A4 or SLC16A5
   Evidence: PMID 12107270, 12739169, 12829793, 17173541, 17245649, 18305372, 18375207, 8476015, 8557697, 9651205, 9786900
   MetaNetX MNXR95429 Closed in the default model.

47. MAR06031
   acetate [cytosol] + formate [extracellular] -> acetate [extracellular] + formate [cytosol]
   Genes: SLC16A8 or SLC16A6 or SLC16A7 or SLC16A3 or SLC16A1 or SLC16A4 or SLC16A5
   Evidence: PMID 12739169
   MetaNetX MNXR106012 Closed in the default model.

48. MAR06008
   2-hydroxybutyrate [cytosol] + acetate [extracellular] -> 2-hydroxybutyrate [extracellular] + acetate [cytosol]
   Genes: SLC16A8 or SLC16A6 or SLC16A7 or SLC16A3 or SLC16A1 or SLC16A4 or SLC16A5
   Evidence: PMID 12739169
   MetaNetX MNXR105989 Closed in the default model.

49. MAR06054
   (R)-3-hydroxybutanoate [cytosol] + 2-hydroxybutyrate [extracellular] -> (R)-3-hydroxybutanoate [extracellular] + 2-hydroxybutyrate [cytosol]
   Genes: SLC16A8 or SLC16A6 or SLC16A7 or SLC16A3 or SLC16A1 or SLC16A4 or SLC16A5
   Evidence: PMID 12739169
   MetaNetX MNXR106035 Closed in the default model.

50. MAR05018
   (R)-3-hydroxybutanoate [extracellular] + H+ [extracellular] -> (R)-3-hydroxybutanoate [cytosol] + H+ [cytosol]
   Genes: SLC16A8 or SLC16A6 or SLC16A7 or SLC16A3 or SLC16A1 or SLC16A4 or SLC16A5
   Evidence: PMID 12739169, 18305372
   MetaNetX MNXR96249 Closed in the default model.

51. MAR06021
   (R)-3-hydroxybutanoate [cytosol] + pyruvate [extracellular] -> (R)-3-hydroxybutanoate [extracellular] + pyruvate [cytosol]
   Genes: SLC16A8 or SLC16A6 or SLC16A7 or SLC16A3 or SLC16A1 or SLC16A4 or SLC16A5
   Evidence: PMID 12739169
   MetaNetX MNXR106002 Closed in the default model.

52. MAR06053
   (R)-3-hydroxybutanoate [cytosol] + retinoate [extracellular] <-> (R)-3-hydroxybutanoate [extracellular] + retinoate [cytosol]
   Genes: SLC16A8 or SLC16A6 or SLC16A7 or SLC16A3 or SLC16A1 or SLC16A4 or SLC16A5
   Evidence: PMID 12739169
   MetaNetX MNXR106034

53. MAR08721
   retinoate [cytosol] <-> retinoate [extracellular]
   MetaNetX MNXR103426

54. MAR06005
   acetoacetate [cytosol] + retinoate [extracellular] -> acetoacetate [extracellular] + retinoate [cytosol]
   Genes: SLC16A8 or SLC16A6 or SLC16A7 or SLC16A3 or SLC16A1 or SLC16A4 or SLC16A5
   Evidence: PMID 12739169
   MetaNetX MNXR105986 Closed in the default model.

55. MAR04976
   acetoacetate [extracellular] + H+ [extracellular] -> acetoacetate [cytosol] + H+ [cytosol]
   Genes: SLC16A8 or SLC16A6 or SLC16A7 or SLC16A3 or SLC16A1 or SLC16A4 or SLC16A5
   Evidence: PMID 12107270, 12739169, 12829793, 17173541, 17245649, 18305372, 18375207, 8476015, 8557697, 9786900
   MetaNetX MNXR95207 Closed in the default model.

56. MAR06000
   acetoacetate [cytosol] + pyruvate [extracellular] -> acetoacetate [extracellular] + pyruvate [cytosol]
   Genes: SLC16A8 or SLC16A6 or SLC16A7 or SLC16A3 or SLC16A1 or SLC16A4 or SLC16A5
   Evidence: PMID 12739169
   MetaNetX MNXR105475 Closed in the default model.

57. MAR06004
   acetoacetate [extracellular] + L-lactate [cytosol] -> acetoacetate [cytosol] + L-lactate [extracellular]
   Genes: SLC16A8 or SLC16A6 or SLC16A7 or SLC16A3 or SLC16A1 or SLC16A4 or SLC16A5
   Evidence: PMID 12739169
   MetaNetX MNXR105985 Closed in the default model.

58. MAR06002
   acetoacetate [cytosol] + formate [extracellular] -> acetoacetate [extracellular] + formate [cytosol]
   Genes: SLC16A8 or SLC16A6 or SLC16A7 or SLC16A3 or SLC16A1 or SLC16A4 or SLC16A5
   Evidence: PMID 12739169
   MetaNetX MNXR105983 Closed in the default model.

59. MAR06006
   2-hydroxybutyrate [cytosol] + acetoacetate [extracellular] -> 2-hydroxybutyrate [extracellular] + acetoacetate [cytosol]
   Genes: SLC16A8 or SLC16A6 or SLC16A7 or SLC16A3 or SLC16A1 or SLC16A4 or SLC16A5
   Evidence: PMID 12739169
   MetaNetX MNXR105987 Closed in the default model.

60. MAR08075
   2-hydroxybutyrate [extracellular] + H+ [extracellular] -> 2-hydroxybutyrate [cytosol] + H+ [cytosol]
   Genes: SLC16A7 or SLC16A3 or SLC16A1
   MetaNetX MNXR94797

61. MAR06007
   2-hydroxybutyrate [cytosol] + pyruvate [extracellular] -> 2-hydroxybutyrate [extracellular] + pyruvate [cytosol]
   Genes: SLC16A8 or SLC16A6 or SLC16A7 or SLC16A3 or SLC16A1 or SLC16A4 or SLC16A5
   Evidence: PMID 12739169
   MetaNetX MNXR105988 Closed in the default model.

62. MAR06020
   pyruvate [cytosol] + retinoate [extracellular] -> pyruvate [extracellular] + retinoate [cytosol]
   Genes: SLC16A8 or SLC16A6 or SLC16A7 or SLC16A3 or SLC16A1 or SLC16A4 or SLC16A5
   Evidence: PMID 12739169
   MetaNetX MNXR106001 Closed in the default model.

63. MAR04928
   H+ [extracellular] + pyruvate [extracellular] -> H+ [cytosol] + pyruvate [cytosol]
   Genes: SLC16A8 or SLC16A6 or SLC16A7 or SLC16A3 or SLC16A1 or SLC16A4 or SLC16A5
   Evidence: PMID 12739169, 18305372
   Rhea 64721, 64720; MetaNetX MNXR103385 Closed in the default model.

64. MAR04926
   H+ [cytosol] + pyruvate [cytosol] -> H+ [mitochondria] + pyruvate [mitochondria]
   Genes: MPC1 or MPC2 or MPC1L
   Evidence: PMID 12739169, 18305372
   MetaNetX MNXR103385

65. MAR05426
   acetoacetate [cytosol] + pyruvate [mitochondria] -> acetoacetate [mitochondria] + pyruvate [cytosol]
   MetaNetX MNXR105475 Closed in the default model.

66. MAR04930
   H+ [cytosol] + pyruvate [cytosol] <-> H+ [peroxisome] + pyruvate [peroxisome]
   Genes: SLC16A8 or SLC16A6 or SLC16A7 or SLC16A3 or SLC16A1 or SLC16A4 or SLC16A5
   Evidence: PMID 12739169, 18305372
   Rhea 64723, 64720; MetaNetX MNXR103385

67. MAR06016
   formate [cytosol] + pyruvate [extracellular] -> formate [extracellular] + pyruvate [cytosol]
   Genes: SLC16A8 or SLC16A6 or SLC16A7 or SLC16A3 or SLC16A1 or SLC16A4 or SLC16A5
   Evidence: PMID 12739169
   MetaNetX MNXR105997 Closed in the default model.

68. MAR06009
   2-hydroxybutyrate [cytosol] + formate [extracellular] -> 2-hydroxybutyrate [extracellular] + formate [cytosol]
   Genes: SLC16A8 or SLC16A6 or SLC16A7 or SLC16A3 or SLC16A1 or SLC16A4 or SLC16A5
   Evidence: PMID 12739169
   MetaNetX MNXR105990 Closed in the default model.

69. MAR06023
   AKG [cytosol] + formate [extracellular] <-> AKG [extracellular] + formate [cytosol]
   Genes: SLC16A8 or SLC16A6 or SLC16A7 or SLC16A3 or SLC16A1 or SLC16A4 or SLC16A5
   Evidence: PMID 12739169
   MetaNetX MNXR106004

70. MAR05992
   AKG [extracellular] + 3 Na+ [extracellular] -> AKG [cytosol] + 3 Na+ [cytosol]
   Genes: SLC13A3
   Evidence: PMID 12739168, 12915942
   MetaNetX MNXR95662

71. MAR06024
   AKG [cytosol] + propanoate [extracellular] -> AKG [extracellular] + propanoate [cytosol]
   Genes: SLC16A8 or SLC16A6 or SLC16A7 or SLC16A3 or SLC16A1 or SLC16A4 or SLC16A5
   Evidence: PMID 12739169
   MetaNetX MNXR106005 Closed in the default model.

72. MAR06025
   acetoacetate [extracellular] + AKG [cytosol] <-> acetoacetate [cytosol] + AKG [extracellular]
   Genes: SLC16A8 or SLC16A6 or SLC16A7 or SLC16A3 or SLC16A1 or SLC16A4 or SLC16A5
   Evidence: PMID 12739169
   MetaNetX MNXR106006

73. MAR06003
   acetoacetate [cytosol] + propanoate [extracellular] -> acetoacetate [extracellular] + propanoate [cytosol]
   Genes: SLC16A8 or SLC16A6 or SLC16A7 or SLC16A3 or SLC16A1 or SLC16A4 or SLC16A5
   Evidence: PMID 12739169
   MetaNetX MNXR105984 Closed in the default model.

74. MAR06047
   (R)-3-hydroxybutanoate [cytosol] + acetoacetate [extracellular] -> (R)-3-hydroxybutanoate [extracellular] + acetoacetate [cytosol]
   Genes: SLC16A8 or SLC16A6 or SLC16A7 or SLC16A3 or SLC16A1 or SLC16A4 or SLC16A5
   Evidence: PMID 12739169
   MetaNetX MNXR106028 Closed in the default model.

75. MAR06046
   acetoacetate [cytosol] + butyrate [extracellular] -> acetoacetate [extracellular] + butyrate [cytosol]
   Genes: SLC16A8 or SLC16A6 or SLC16A7 or SLC16A3 or SLC16A1 or SLC16A4 or SLC16A5
   Evidence: PMID 12739169
   MetaNetX MNXR106027 Closed in the default model.

76. MAR06019
   butyrate [cytosol] + pyruvate [extracellular] -> butyrate [extracellular] + pyruvate [cytosol]
   Genes: SLC16A8 or SLC16A6 or SLC16A7 or SLC16A3 or SLC16A1 or SLC16A4 or SLC16A5
   Evidence: PMID 12739169
   MetaNetX MNXR106000 Closed in the default model.

77. MAR00155
   butyrate [extracellular] -> butyrate [cytosol]
   Genes: SLC27A6 or FABP3 or SLC27A1 or CD36 or SLC27A3 or FABP2 or FABP1 or FABP7 or FABP5 or SLC27A4 or FABP6 or FABP4 or FABP12 or FABP9 Closed in the default model.

78. MAR06039
   butyrate [cytosol] + formate [extracellular] -> butyrate [extracellular] + formate [cytosol]
   Genes: SLC16A8 or SLC16A6 or SLC16A7 or SLC16A3 or SLC16A1 or SLC16A4 or SLC16A5
   Evidence: PMID 12739169
   MetaNetX MNXR106020 Closed in the default model.

79. MAR06012
   2-hydroxybutyrate [cytosol] + butyrate [extracellular] -> 2-hydroxybutyrate [extracellular] + butyrate [cytosol]
   Genes: SLC16A8 or SLC16A6 or SLC16A7 or SLC16A3 or SLC16A1 or SLC16A4 or SLC16A5
   Evidence: PMID 12739169
   MetaNetX MNXR105993 Closed in the default model.

80. MAR06043
   butyrate [cytosol] + propanoate [extracellular] -> butyrate [extracellular] + propanoate [cytosol]
   Genes: SLC16A8 or SLC16A6 or SLC16A7 or SLC16A3 or SLC16A1 or SLC16A4 or SLC16A5
   Evidence: PMID 12739169
   MetaNetX MNXR106024 Closed in the default model.

81. MAR06027
   AKG [cytosol] + butyrate [extracellular] -> AKG [extracellular] + butyrate [cytosol]
   Genes: SLC16A8 or SLC16A6 or SLC16A7 or SLC16A3 or SLC16A1 or SLC16A4 or SLC16A5
   Evidence: PMID 12739169
   MetaNetX MNXR106008 Closed in the default model.

82. MAR06029
   (R)-3-hydroxybutanoate [cytosol] + AKG [extracellular] -> (R)-3-hydroxybutanoate [extracellular] + AKG [cytosol]
   Genes: SLC16A8 or SLC16A6 or SLC16A7 or SLC16A3 or SLC16A1 or SLC16A4 or SLC16A5
   Evidence: PMID 12739169
   MetaNetX MNXR106010 Closed in the default model.

83. MAR06026
   AKG [cytosol] + L-lactate [extracellular] -> AKG [extracellular] + L-lactate [cytosol]
   Genes: SLC16A8 or SLC16A6 or SLC16A7 or SLC16A3 or SLC16A1 or SLC16A4 or SLC16A5
   Evidence: PMID 12739169
   MetaNetX MNXR106007 Closed in the default model.

84. MAR06030
   2-hydroxybutyrate [cytosol] + AKG [extracellular] -> 2-hydroxybutyrate [extracellular] + AKG [cytosol]
   Genes: SLC16A8 or SLC16A6 or SLC16A7 or SLC16A3 or SLC16A1 or SLC16A4 or SLC16A5
   Evidence: PMID 12739169
   MetaNetX MNXR106011 Closed in the default model.

85. MAR06028
   AKG [cytosol] + retinoate [extracellular] -> AKG [extracellular] + retinoate [cytosol]
   Genes: SLC16A8 or SLC16A6 or SLC16A7 or SLC16A3 or SLC16A1 or SLC16A4 or SLC16A5
   Evidence: PMID 12739169
   MetaNetX MNXR106009 Closed in the default model.

86. Transport of Kynurenic Acid
   AKG [cytosol] + 4-hydroxy-2-quinolinecarboxylic acid [extracellular] <-> 4-hydroxy-2-quinolinecarboxylic acid [cytosol] + AKG [extracellular]
   Genes: SLC22A8 or SLC22A6

87. Transport of 2-Oxoadipate by Alpha-Ketoglutarate Antiport, EC 3.1.1.4
   2-oxoadipate [cytosol] + AKG [extracellular] -> AKG [cytosol] + 2-oxoadipate [extracellular] Closed in the default model.

88. MAR09623
   AKG [cytosol] + dehydroepiandrosterone sulfate [extracellular] -> AKG [extracellular] + dehydroepiandrosterone sulfate [cytosol]
   Genes: SLC22A7 or SLC22A11 Closed in the default model.

89. Transport of Homovanillate by Oat3
   AKG [extracellular] + homovanillate [cytosol] <-> AKG [cytosol] + homovanillate [extracellular]
   Genes: SLC22A8
   Evidence: PMID 11967025, 12679720, 21865262

90. MAR09624
   AKG [cytosol] + estrone 3-sulfate [extracellular] -> AKG [extracellular] + estrone 3-sulfate [cytosol]
   Genes: SLC22A7 or SLC22A11 Closed in the default model.

91. Transport of 3-Hydroxy-Glutarate, Extracellular, Antiport
   AKG [extracellular] + 3-Hydroxy-Glutarate [cytosol] <-> AKG [cytosol] + 3-Hydroxy-Glutarate [extracellular]
   Genes: SLC22A8

92. MAR08022
   AKG [cytosol] + L-2-aminoadipate [mitochondria] -> AKG [mitochondria] + L-2-aminoadipate [cytosol]
   Genes: SLC25A21
   MetaNetX MNXR94780 Closed in the default model.

93. MAR04852
   AKG [cytosol] + malate [mitochondria] <-> AKG [mitochondria] + malate [cytosol]
   Genes: SLC25A11
   Evidence: PMID 14598172, 17173541, 18406340, 10585886, 4424886, 4441366, 5099217, 8329439
   MetaNetX MNXR95659

94. MAR06286
   AKG [mitochondria] + citrate [cytosol] + H+ [cytosol] -> AKG [cytosol] + citrate [mitochondria] + H+ [mitochondria]
   Genes: SLC25A1
   Evidence: PMID 14598172
   MetaNetX MNXR106262 Closed in the default model.

95. MAR04851
   AKG [cytosol] + succinate [mitochondria] -> AKG [mitochondria] + succinate [cytosol]
   Genes: SLC25A10
   Evidence: PMID 14598172, 17173541, 18406340, 10585886, 4424886, 4441366, 5099217, 8329439
   MetaNetX MNXR105393 Closed in the default model.

96. MAR06289
   AKG [mitochondria] + H+ [cytosol] + isocitrate [cytosol] -> AKG [cytosol] + H+ [mitochondria] + isocitrate [mitochondria]
   Genes: SLC25A1
   Evidence: PMID 14598172
   MetaNetX MNXR106265 Closed in the default model.

97. MAR06330
   AKG [cytosol] + Pi [mitochondria] -> AKG [mitochondria] + Pi [cytosol]
   Genes: SLC25A10
   Evidence: PMID 14598172, 10585886, 4424886, 4441366, 5099217, 8329439
   MetaNetX MNXR106292 Closed in the default model.

98. MAR06293
   AKG [mitochondria] + cis-aconitate [cytosol] + H+ [cytosol] -> AKG [cytosol] + cis-aconitate [mitochondria] + H+ [mitochondria]
   Genes: SLC25A1
   Evidence: PMID 14598172
   MetaNetX MNXR106269 Closed in the default model.

99. MAR00713
   AKG [cytosol] + isocitrate [peroxisome] -> AKG [peroxisome] + isocitrate [cytosol]
   Genes: HIF1A
   Evidence: PMID 16919238, 14598172, 18406340, 8132483, 16919238, 17173541
   MetaNetX MNXR95658

100. MAR06290
   H+ [cytosol] + isocitrate [cytosol] + succinate [mitochondria] -> H+ [mitochondria] + isocitrate [mitochondria] + succinate [cytosol]
   Genes: SLC25A1
   Evidence: PMID 14598172
   MetaNetX MNXR106266 Closed in the default model.

101. MAR04972
   citrate [cytosol] + isocitrate [mitochondria] -> citrate [mitochondria] + isocitrate [cytosol]
   Genes: SLC25A1
   Evidence: PMID 14598172
   MetaNetX MNXR96755 Closed in the default model.

102. MAR04964
   citrate [mitochondria] + H+ [mitochondria] + malate [cytosol] -> citrate [cytosol] + H+ [cytosol] + malate [mitochondria]
   Genes: SLC25A1
   Evidence: PMID 14598172, 18406340, 8132483, 16919238, 17173541
   MetaNetX MNXR96753 Closed in the default model.

103. MAR06287
   citrate [cytosol] + H+ [cytosol] + succinate [mitochondria] -> citrate [mitochondria] + H+ [mitochondria] + succinate [cytosol]
   Genes: SLC25A1
   Evidence: PMID 14598172
   MetaNetX MNXR106263 Closed in the default model.

104. MAR04971
   citrate [mitochondria] + PEP [cytosol] -> citrate [cytosol] + PEP [mitochondria]
   Genes: SLC25A1
   Evidence: PMID 14598172
   MetaNetX MNXR96754 Closed in the default model.

105. MAR06288
   citrate [cytosol] + H+ [cytosol] + oxalate [mitochondria] -> citrate [mitochondria] + H+ [mitochondria] + oxalate [cytosol]
   Genes: SLC25A1
   Evidence: PMID 14598172
   MetaNetX MNXR106264 Closed in the default model.

106. MAR04957
   citrate [mitochondria] -> citrate [cytosol]

107. Citrate Transport, Mitochondrial, EC 4.2.1.56
   citrate [cytosol] + malate [mitochondria] -> citrate [mitochondria] + malate [cytosol]
   Genes: SLC25A1
   Evidence: PMID 14598172
   MetaNetX MNXR96753 Closed in the default model.

108. MAR06276
   cis-aconitate [cytosol] + citrate [mitochondria] -> cis-aconitate [mitochondria] + citrate [cytosol]
   Genes: SLC25A1
   Evidence: PMID 14598172
   MetaNetX MNXR106253 Closed in the default model.

109. MAR06298
   cis-aconitate [mitochondria] + PEP [cytosol] -> cis-aconitate [cytosol] + PEP [mitochondria]
   Genes: SLC25A1
   Evidence: PMID 14598172
   MetaNetX MNXR106274 Closed in the default model.

110. MAR06277
   cis-aconitate [cytosol] + isocitrate [mitochondria] -> cis-aconitate [mitochondria] + isocitrate [cytosol]
   Genes: SLC25A1
   Evidence: PMID 14598172
   MetaNetX MNXR106254 Closed in the default model.

111. Mitochondrial Carrier (Mc) Tcdb:2.A.29.7.2
   AKG [cytosol] + cis-aconitate [mitochondria] -> AKG [mitochondria] + cis-aconitate [cytosol]
   Genes: SLC25A1
   Evidence: PMID 14598172, 16919238, 17173541, 18406340, 8132483
   MetaNetX MNXR106258 Closed in the default model.

112. MAR06294
   cis-aconitate [cytosol] + H+ [cytosol] + succinate [mitochondria] -> cis-aconitate [mitochondria] + H+ [mitochondria] + succinate [cytosol]
   Genes: SLC25A1
   Evidence: PMID 14598172
   MetaNetX MNXR106270 Closed in the default model.

113. Mitochondrial Carrier (Mc) Tcdb:2.A.29.7.2
   cis-aconitate [mitochondria] + succinate [cytosol] -> cis-aconitate [cytosol] + succinate [mitochondria]
   Genes: SLC25A1
   Evidence: PMID 14598172, 16919238, 17173541, 18406340, 8132483
   MetaNetX MNXR106259 Closed in the default model.

114. MAR06295
   cis-aconitate [cytosol] + H+ [cytosol] + malate [mitochondria] -> cis-aconitate [mitochondria] + H+ [mitochondria] + malate [cytosol]
   Genes: SLC25A1
   Evidence: PMID 14598172
   MetaNetX MNXR106271 Closed in the default model.

115. Mitochondrial Carrier (Mc) Tcdb:2.A.29.7.2
   cis-aconitate [mitochondria] + malate [cytosol] -> cis-aconitate [cytosol] + malate [mitochondria]
   Genes: SLC25A1
   Evidence: PMID 14598172, 16919238, 17173541, 18406340, 8132483
   MetaNetX MNXR106260 Closed in the default model.

116. MAR06296
   cis-aconitate [cytosol] + H+ [cytosol] + oxalate [mitochondria] -> cis-aconitate [mitochondria] + H+ [mitochondria] + oxalate [cytosol]
   Genes: SLC25A1
   Evidence: PMID 14598172
   MetaNetX MNXR106272 Closed in the default model.

117. Mitochondrial Carrier (Mc) Tcdb:2.A.29.7.2
   cis-aconitate [mitochondria] + oxalate [cytosol] -> cis-aconitate [cytosol] + oxalate [mitochondria]
   Genes: SLC25A1
   Evidence: PMID 14598172, 16919238, 17173541, 18406340, 8132483
   MetaNetX MNXR106261 Closed in the default model.

118. Transport of Cis-Aconitate, Extracellular
   cis-aconitate [cytosol] + 3 Na+ [cytosol] -> 3 Na+ [extracellular] + cis-aconitate [extracellular] Closed in the default model.

119. MAR06292
   H+ [cytosol] + isocitrate [cytosol] + oxalate [mitochondria] -> H+ [mitochondria] + isocitrate [mitochondria] + oxalate [cytosol]
   Genes: SLC25A1
   Evidence: PMID 14598172
   MetaNetX MNXR106268 Closed in the default model.

120. MAR06297
   isocitrate [mitochondria] + PEP [cytosol] <-> isocitrate [cytosol] + PEP [mitochondria]
   Genes: SLC25A1
   Evidence: PMID 14598172
   MetaNetX MNXR106273

121. MAR06291
   H+ [cytosol] + isocitrate [cytosol] + malate [mitochondria] -> H+ [mitochondria] + isocitrate [mitochondria] + malate [cytosol]
   Genes: SLC25A1
   Evidence: PMID 14598172
   MetaNetX MNXR106267 Closed in the default model.

122. Mitochondrial Carrier (Mc) Tcdb:2.A.29.7.2
   isocitrate [mitochondria] + malate [cytosol] -> isocitrate [cytosol] + malate [mitochondria]
   Genes: SLC25A1
   Evidence: PMID 14598172, 16919238, 17173541, 18406340, 8132483
   MetaNetX MNXR101344 Closed in the default model.

123. MAR06986
   isocitrate [cytosol] <-> isocitrate [peroxisome]

124. Transport of Isocitrate
   isocitrate [extracellular] <-> isocitrate [cytosol]

125. MAR03949
   malate [mitochondria] + OAA [cytosol] -> malate [cytosol] + OAA [mitochondria]
   MetaNetX MNXR101346 Closed in the default model.

126. MAR04855
   fumarate [cytosol] + malate [mitochondria] <-> fumarate [mitochondria] + malate [cytosol]
   Genes: SLC25A11
   Evidence: PMID 14598172, 17173541, 18406340, 10585886, 4424886, 4441366, 5099217, 8329439
   MetaNetX MNXR105394

127. MAR04865
   malate [cytosol] + Pi [mitochondria] -> malate [mitochondria] + Pi [cytosol]
   Genes: SLC25A10
   Evidence: PMID 14598172, 10585886, 4424886, 4441366, 5099217, 8329439
   MetaNetX MNXR101374 Closed in the default model.

128. MAR04867
   malate [cytosol] + sulfate [mitochondria] -> malate [mitochondria] + sulfate [cytosol]
   Genes: SLC25A10
   Evidence: PMID 14598172, 10585886, 4424886, 4441366, 5099217, 8329439
   MetaNetX MNXR101349 Closed in the default model.

129. MAR01913
   2 ATP [cytosol] + 2 H2O [cytosol] + sulfate [cytosol] -> 2 ADP [cytosol] + 2 H+ [cytosol] + 2 Pi [cytosol] + sulfate [extracellular]
   Evidence: PMID 15297262
   MetaNetX MNXR105437 Closed in the default model.

130. MAR01914
   HCO3- [cytosol] + sulfate [extracellular] -> HCO3- [extracellular] + sulfate [cytosol]
   Genes: SLC26A3 or SLC26A8 or SLC26A1 or SLC26A7 or SLC26A2 or SLC26A9 or SLC26A11
   Evidence: PMID 12759755 Closed in the default model.

131. MAR06068
   glutathionyl-leukotriene C4 [cytosol] + HCO3- [cytosol] + lithocholate [extracellular] <-> glutathionyl-leukotriene C4 [extracellular] + HCO3- [extracellular] + lithocholate [cytosol]
   Genes: SLCO1A2 and SLCO1B3
   Evidence: PMID 11076394, 11076396, 14579113
   MetaNetX MNXR106063

132. MAR06133
   dehydroepiandrosterone sulfate [extracellular] + glutathionyl-leukotriene C4 [cytosol] + HCO3- [cytosol] <-> dehydroepiandrosterone sulfate [cytosol] + glutathionyl-leukotriene C4 [extracellular] + HCO3- [extracellular]
   Genes: SLCO1B1
   Evidence: PMID 14579113, 11076396
   MetaNetX MNXR106124

133. MAR07951
   dehydroepiandrosterone sulfate [cytosol] -> dehydroepiandrosterone sulfate [endoplasmic reticulum]
   MetaNetX MNXR97401 Closed in the default model.

134. Dhea Transport by ABCa11
   ATP [cytosol] + dehydroepiandrosterone sulfate [cytosol] + H2O [cytosol] -> ADP [cytosol] + dehydroepiandrosterone sulfate [extracellular] + H+ [cytosol] + Pi [cytosol]
   Genes: ABCC11 Closed in the default model.

135. MAR06134
   dehydroepiandrosterone sulfate [extracellular] + HCO3- [cytosol] + S-glutathionyl-2-4-dinitrobenzene [cytosol] -> dehydroepiandrosterone sulfate [cytosol] + HCO3- [extracellular] + S-glutathionyl-2-4-dinitrobenzene [extracellular]
   Genes: SLCO1B1
   Evidence: PMID 14579113, 11076396
   MetaNetX MNXR106125 Closed in the default model.

136. MAR06069
   HCO3- [cytosol] + lithocholate [extracellular] + S-glutathionyl-2-4-dinitrobenzene [cytosol] <-> HCO3- [extracellular] + lithocholate [cytosol] + S-glutathionyl-2-4-dinitrobenzene [extracellular]
   Genes: SLCO1A2 and SLCO1B3
   Evidence: PMID 11076394, 11076396, 14579113
   MetaNetX MNXR106064

137. MAR06075
   glycolithocholate [extracellular] + HCO3- [cytosol] + S-glutathionyl-2-4-dinitrobenzene [cytosol] <-> glycolithocholate [cytosol] + HCO3- [extracellular] + S-glutathionyl-2-4-dinitrobenzene [extracellular]
   Genes: SLCO1A2 and SLCO1B3
   Evidence: PMID 11076394, 11076396, 14579113
   MetaNetX MNXR106070

138. MAR06076
   glycolithocholate [extracellular] + HCO3- [cytosol] + S-glutathionyl-ethacrynic acid [cytosol] <-> glycolithocholate [cytosol] + HCO3- [extracellular] + S-glutathionyl-ethacrynic acid [extracellular]
   Genes: SLCO1A2 and SLCO1B3
   Evidence: PMID 11076394, 11076396, 14579113
   MetaNetX MNXR106071

139. MAR06079
   HCO3- [cytosol] + S-glutathionyl-ethacrynic acid [cytosol] + ursodeoxycholate [extracellular] <-> HCO3- [extracellular] + S-glutathionyl-ethacrynic acid [extracellular] + ursodeoxycholate [cytosol]
   Genes: SLCO1A2 and SLCO1B3
   Evidence: PMID 11076394, 11076396, 14579113
   MetaNetX MNXR106074

140. MAR06094
   HCO3- [cytosol] + S-glutathionyl-ethacrynic acid [cytosol] + sulfochenodeoxycholate [extracellular] <-> HCO3- [extracellular] + S-glutathionyl-ethacrynic acid [extracellular] + sulfochenodeoxycholate [cytosol]
   Genes: SLCO1A2 and SLCO1B3
   Evidence: PMID 11076394, 11076396, 14579113
   MetaNetX MNXR106089

141. MAR06119
   HCO3- [cytosol] + reverse triiodthyronine [extracellular] + S-glutathionyl-ethacrynic acid [cytosol] <-> HCO3- [extracellular] + reverse triiodthyronine [cytosol] + S-glutathionyl-ethacrynic acid [extracellular]
   Genes: SLCO1A2 and SLCO1B3
   Evidence: PMID 14579113, 11076396
   MetaNetX MNXR106111

142. MAR06128
   HCO3- [cytosol] + leukotriene C4 [extracellular] + S-glutathionyl-ethacrynic acid [cytosol] <-> HCO3- [extracellular] + leukotriene C4 [cytosol] + S-glutathionyl-ethacrynic acid [extracellular]
   Genes: SLCO1B1
   Evidence: PMID 14579113, 11076396
   MetaNetX MNXR106120

143. MAR06139
   glutathionyl-leukotriene C4 [cytosol] + HCO3- [cytosol] + LTD4 [extracellular] <-> glutathionyl-leukotriene C4 [extracellular] + HCO3- [extracellular] + LTD4 [cytosol]
   Genes: SLCO1B1
   Evidence: PMID 14579113, 11076396
   MetaNetX MNXR106130

144. MAR06142
   20-hydroxy-arachidonate [cytosol] + glutathionyl-leukotriene C4 [extracellular] + HCO3- [extracellular] -> 20-hydroxy-arachidonate [extracellular] + glutathionyl-leukotriene C4 [cytosol] + HCO3- [cytosol]
   Genes: SLCO1B1
   Evidence: PMID 14579113, 11076396
   MetaNetX MNXR106133 Closed in the default model.

145. MAR01898
   glutathionyl-leukotriene C4 [cytosol] + HCO3- [cytosol] + noradrenaline [extracellular] -> glutathionyl-leukotriene C4 [extracellular] + HCO3- [extracellular] + noradrenaline [cytosol]
   Genes: SLC7A9 or SLCO1A2 or SLCO1B3
   Evidence: PMID 14579113
   MetaNetX MNXR106300 Closed in the default model.

146. MAR06157
   glutathionyl-leukotriene C4 [cytosol] + HCO3- [cytosol] + leukotriene F4 [extracellular] <-> glutathionyl-leukotriene C4 [extracellular] + HCO3- [extracellular] + leukotriene F4 [cytosol]
   Genes: SLCO1B1
   Evidence: PMID 14579113, 11076396
   MetaNetX MNXR106148

147. MAR06163
   glutathionyl-leukotriene C4 [cytosol] + HCO3- [cytosol] + prostaglandin A1 [extracellular] <-> glutathionyl-leukotriene C4 [extracellular] + HCO3- [extracellular] + prostaglandin A1 [cytosol]
   Genes: SLCO1B1
   Evidence: PMID 14579113, 11076396
   MetaNetX MNXR106154

148. MAR06166
   glutathionyl-leukotriene C4 [cytosol] + HCO3- [cytosol] + prostaglandin A2 [extracellular] <-> glutathionyl-leukotriene C4 [extracellular] + HCO3- [extracellular] + prostaglandin A2 [cytosol]
   Genes: SLCO1B1
   Evidence: PMID 14579113, 11076396
   MetaNetX MNXR106157

149. MAR06199
   glutathionyl-leukotriene C4 [cytosol] + HCO3- [cytosol] + prostaglandin F2alpha [extracellular] <-> glutathionyl-leukotriene C4 [extracellular] + HCO3- [extracellular] + prostaglandin F2alpha [cytosol]
   Genes: SLCO1B1
   Evidence: PMID 14579113, 11076396
   MetaNetX MNXR106190

150. MAR06143
   20-hydroxy-arachidonate [cytosol] + HCO3- [extracellular] + S-glutathionyl-2-4-dinitrobenzene [extracellular] -> 20-hydroxy-arachidonate [extracellular] + HCO3- [cytosol] + S-glutathionyl-2-4-dinitrobenzene [cytosol]
   Genes: SLCO1B1
   Evidence: PMID 14579113, 11076396
   MetaNetX MNXR106134 Closed in the default model.

151. MAR01878
   HCO3- [cytosol] + taurocholate [extracellular] -> HCO3- [extracellular] + taurocholate [cytosol]
   Genes: SLCO1A2 or SLCO4A1 or SLCO1B3 or SLCO1B1
   MetaNetX MNXR104742 Closed in the default model.

152. MAR06144
   20-hydroxy-arachidonate [cytosol] + HCO3- [extracellular] + S-glutathionyl-ethacrynic acid [extracellular] -> 20-hydroxy-arachidonate [extracellular] + HCO3- [cytosol] + S-glutathionyl-ethacrynic acid [cytosol]
   Genes: SLCO1B1
   Evidence: PMID 14579113, 11076396
   MetaNetX MNXR106135 Closed in the default model.

153. MAR01899
   HCO3- [cytosol] + noradrenaline [extracellular] + S-glutathionyl-2-4-dinitrobenzene [cytosol] -> HCO3- [extracellular] + noradrenaline [cytosol] + S-glutathionyl-2-4-dinitrobenzene [extracellular]
   Genes: SLC7A9 or SLCO1A2 or SLCO1B3
   Evidence: PMID 14579113
   MetaNetX MNXR106301 Closed in the default model.